filtered-Reactions.tbl (DriesClose/Validation-PaRMMoSaHN): tetrahydrofolate biosynthesis
Organism: an organism or community that the file does not name
8 reactions and 2 genes.

1. 10-Formyltetrahydrofolate:L-glutamate ligase (ADP-forming), EC 6.3.2.12
   ATP + L-Glutamate + 10-Formyltetrahydrofolate → Phosphate + H+ + ADP + 10-Formyl-THF-L-glutamate  (cytosol)
   Genes: EABAIN_06170

2. 7,8-dihydropteroate:L-glutamate ligase (ADP-forming), EC 6.3.2.12
   ATP + L-Glutamate + Dihydropteroate → Phosphate + H+ + ADP + Dihydrofolate  (cytosol)
   Genes: EABAIN_06170

3. 5,6,7,8-Tetrahydrofolate:NAD+ oxidoreductase, EC 1.5.1.3, 1.5.1.4
   NAD + Tetrahydrofolate ⇌ H+ + NADH + Dihydrofolate  (cytosol)
   Genes: EABAIN_06130

4. 5,6,7,8-Tetrahydrofolate:NADP+ oxidoreductase, EC 1.5.1.3, 1.5.1.4
   NADP + Tetrahydrofolate ⇌ H+ + NADPH + Dihydrofolate  (cytosol)
   Genes: EABAIN_06130

5. Dihydrofolate:NAD+ oxidoreductase, EC 1.5.1.3, 1.5.1.4
   NAD + Dihydrofolate ⇌ H+ + NADH + Folate  (cytosol)
   Genes: EABAIN_06130

6. Dihydrofolate:NADP+ oxidoreductase, EC 1.5.1.3, 1.5.1.4
   H+ + NADPH + Folate → NADP + Dihydrofolate  (cytosol)
   Genes: EABAIN_06130

7. 5,6,7,8-tetrahydrofolate:NADP+ oxidoreductase, EC 1.5.1.3, 1.5.1.4
   2 H+ + 2 NADPH + Folate → 2 NADP + Tetrahydrofolate  (cytosol)
   Genes: EABAIN_06130

8. 5,6,7,8-Tetrahydrofolate:NAD+ oxidoreductase, EC 1.5.1.3, 1.5.1.4
   2 H+ + 2 NADH + Folate → 2 NAD + Tetrahydrofolate  (cytosol)
   Genes: EABAIN_06130

Genes: EABAIN_06130, EABAIN_06170